Methane metabolism - Pseudomonas simiae PICF7
KEGG pathway pff00680
Organism: Pseudomonas simiae PICF7 (Prokaryotes > Bacteria > other Gammaproteobacteria > Pseudomonas)
Projected from a reference pathway through KEGG orthologs, so not all of it need apply to this organism.
Only part of this genome's gene assignments is listed here.
Class: Metabolism > Energy metabolism

[Reactions]
  Hydroxypyruvate => D-Glycerate. D-Glycerate + NAD+ <=> Hydroxypyruvate + NADH + H+ (R01388, EC 1.1.1.29). Catalysed by glycerate dehydrogenase: PFLUOLIPICF703705.
  Acetyl phosphate <=> Acetyl-CoA. Acetyl-CoA + Orthophosphate <=> CoA + Acetyl phosphate (R00230, EC 2.3.1.8). Catalysed by phosphate acetyltransferase: PFLUOLIPICF704505.
  Acetate <=> Acetyl-CoA. ATP + Acetate + CoA <=> AMP + Diphosphate + Acetyl-CoA (R00235, EC 6.2.1.1). Catalysed by acetyl-CoA synthetase: PFLUOLIPICF712525, PFLUOLIPICF714800, PFLUOLIPICF718090, PFLUOLIPICF726510.
  O-Phospho-L-serine => L-Serine. O-Phospho-L-serine + H2O <=> L-Serine + Orthophosphate (R00582, EC 3.1.3.3). Catalysed by phosphoserine / homoserine phosphotransferase: thrH (PFLUOLIPICF715435).
  2-Phospho-D-glycerate <=> 3-Phospho-D-glycerate (R01518, EC 5.4.2.12). Catalysed by 2,3-bisphosphoglycerate-independent phosphoglycerate mutase: PFLUOLIPICF706635.
  Pyruvate => Phosphoenolpyruvate. ATP + Pyruvate + H2O <=> AMP + Phosphoenolpyruvate + Orthophosphate (R00199, EC 2.7.9.2). Catalysed by pyruvate, water dikinase: PFLUOLIPICF715535.
  S-Formylglutathione => Formate. S-Formylglutathione + H2O <=> Formate + Glutathione (R00527, EC 3.1.2.12). Catalysed by S-formylglutathione hydrolase: PFLUOLIPICF701900.
